# Metabolic pathways - Prunus avium (sweet cherry) (part 10 of 13)
KEGG pathway pavi01100
Organism: Prunus avium (sweet cherry) (Eukaryotes > Plants > Eudicots > Rose family)
Derived from the reference map by orthology, which does not show that the pathway is active here.

Further reactions
UTP <=> UDP. UTP + H2O <=> UDP + Orthophosphate (R00159, EC 3.6.1.5). Catalysed by apyrase: 110751321, 110766037; apyrase: 110770308.
dUDP <=> dUMP. ATP + dUMP <=> ADP + dUDP (R02098, EC 2.7.4.9). Catalysed by dTMP kinase: 110766082, 110769451.
dUMP <=> dCMP. dCMP + H2O <=> dUMP + Ammonia (R01663, EC 3.5.4.12). Catalysed by dCMP deaminase: 110760348.
Cadaverine <=> 5-Aminopentanal. Cadaverine + H2O + Oxygen <=> 5-Aminopentanal + Ammonia + Hydrogen peroxide (R06740, EC 1.4.3.21). Catalysed by primary-amine oxidase: 110745884, 110753666, 110755050, 110755051, AO1 (110755052), 110755818.
L-Pipecolate <=> Delta1-Piperideine-2-carboxylate. L-Pipecolate + NAD+ <=> Delta1-Piperideine-2-carboxylate + NADH + H+ (R02201, EC 1.5.1.1). Catalysed by 1-piperideine-2-carboxylate/1-pyrroline-2-carboxylate reductase [NAD(P)H]: 110767574.
(S)-2,3,4,5-Tetrahydropyridine-2-carboxylate <=> L-Pipecolate. L-Pipecolate + Oxygen <=> (S)-2,3,4,5-Tetrahydropyridine-2-carboxylate + Hydrogen peroxide (R02204, EC 1.5.3.7). Catalysed by sarcosine oxidase / L-pipecolate oxidase: 110754847, 110761312, 110774527.
L-Serine <=> D-Serine (R00589, EC 5.1.1.18). Catalysed by serine racemase: 110754200, SR (110758012), 110763563.
L-Serine <=> 5,10-Methylenetetrahydromethanopterin. L-Serine + 5,6,7,8-Tetrahydromethanopterin <=> 5,10-Methylenetetrahydromethanopterin + Glycine + H2O (R09099, EC 2.1.2.1). Catalysed by glycine hydroxymethyltransferase: SHM1, 110745973, 110753141, 110753149, 110771015, 110772100, SHM4.
Chitin <=> N-Acetyl-D-glucosamine. Chitin + H2O <=> N-Acetyl-D-glucosamine + Chitin (R01206, EC 3.2.1.14). Catalysed by chitinase: 110744677, 110744689, 110744692, 110745832, 110745833, 110747540, 110749061, 110751766, 110751777, 110751792, 110751817, 110752648, 110756927, 110758389, 110758390, 110762554, 110763217, 110767636, 110767694, 110767695, 110769651, 110769807; basic endochitinase B: 110751675, 110770777, 110770782.
Chitin <=> Chitobiose. Chitin + H2O <=> Chitobiose + Chitin (R02334, EC 3.2.1.14). Catalysed by chitinase: 110744677, 110744689, 110744692, 110745832, 110745833, 110747540, 110749061, 110751766, 110751777, 110751792, 110751817, 110752648, 110756927, 110758389, 110758390, 110762554, 110763217, 110767636, 110767694, 110767695, 110769651, 110769807; basic endochitinase B: 110751675, 110770777, 110770782.
Chitobiose <=> N-Acetyl-D-glucosamine. Chitobiose + H2O <=> 2 N-Acetyl-D-glucosamine (R00022, EC 3.2.1.52). Catalysed by hexosaminidase: HEXO1, 110756681, HEXO2.
Uroporphyrinogen I <=> Coproporphyrinogen I. Uroporphyrinogen I <=> Coproporphyrinogen I + 4 CO2 (R04972, EC 4.1.1.37). Catalysed by uroporphyrinogen decarboxylase: HEME1, HEME2.
Protoporphyrin <=> Magnesium protoporphyrin. ATP + Protoporphyrin + Magnesium cation + H2O <=> ADP + Orthophosphate + Magnesium protoporphyrin + 2 H+ (R03877, EC 6.6.1.1). Catalysed by magnesium chelatase subunit H: GUN5 (110756157); magnesium chelatase subunit D: ALB1 (110772787); magnesium chelatase subunit I: 110754854.
Magnesium protoporphyrin <=> Magnesium protoporphyrin monomethyl ester. S-Adenosyl-L-methionine + Magnesium protoporphyrin <=> S-Adenosyl-L-homocysteine + Magnesium protoporphyrin monomethyl ester (R04237, EC 2.1.1.11). Catalysed by magnesium-protoporphyrin O-methyltransferase: CHLM (110757521).
Links NADPH + Magnesium protoporphyrin monomethyl ester and NADP+ + Divinylprotochlorophyllide. Magnesium protoporphyrin monomethyl ester + 3 NADPH + 3 H+ + 3 Oxygen <=> Divinylprotochlorophyllide + 3 NADP+ + 5 H2O (R10068, EC 1.14.13.81). Catalysed by magnesium-protoporphyrin IX monomethyl ester (oxidative) cyclase: CRD1 (110763662).
Protochlorophyllide <=> Chlorophyllide. Chlorophyllide + NADP+ <=> Protochlorophyllide + NADPH + H+ (R03845, EC 1.3.1.33). Catalysed by protochlorophyllide reductase: PORB (110773318).
Chlorophyllide <=> Chlorophyll a. Chlorophyll a + H2O <=> Chlorophyllide + Phytol (R05618, EC 3.1.1.14). Catalysed by chlorophyllase: CLH1 (110763481), CLH2 (110768653).
Chlorophyllide <=> Chlorophyll a. Chlorophyllide + Phytyl diphosphate <=> Chlorophyll a + Diphosphate (R06284, EC 2.5.1.62). Catalysed by chlorophyll/bacteriochlorophyll a synthase: G4 (110768439).
Chlorophyllide <=> 7(1)-Hydroxychlorophyllide a. Chlorophyllide + Oxygen + NADPH + H+ <=> 7(1)-Hydroxychlorophyllide a + H2O + NADP+ (R08203, EC 1.14.13.122). Catalysed by chlorophyllide a oxygenase: CH1 (110750577).
7(1)-Hydroxychlorophyllide a <=> Chlorophyllide b. 7(1)-Hydroxychlorophyllide a + Oxygen + NADPH + H+ <=> Chlorophyllide b + 2 H2O + NADP+ (R08204, EC 1.14.13.122). Catalysed by chlorophyllide a oxygenase: CH1.
7(1)-Hydroxychlorophyllide a <=> Chlorophyllide b. 7(1)-Hydroxychlorophyllide a + NAD+ <=> Chlorophyllide b + NADH + H+ (R08914, EC 1.1.1.294). Catalysed by chlorophyll(ide) b reductase: NOL (110769610), NYC1 (110770936).
7(1)-Hydroxychlorophyllide a <=> Chlorophyllide b. 7(1)-Hydroxychlorophyllide a + NADP+ <=> Chlorophyllide b + NADPH + H+ (R08915, EC 1.1.1.294). Catalysed by chlorophyll(ide) b reductase: NOL, NYC1.
Divinylprotochlorophyllide <=> Protochlorophyllide. Divinylprotochlorophyllide + NADPH + H+ <=> Protochlorophyllide + NADP+ (R06896, EC 1.3.1.75). Catalysed by divinyl chlorophyllide a 8-vinyl-reductase: PCB2 (110751584).
Heme <=> Heme O. Heme + H2O + trans,trans-Farnesyl diphosphate <=> Heme O + Diphosphate (R07411, EC 2.5.1.141). Catalysed by heme o synthase: COX10 (110765685).
Heme O <=> Heme A. Heme O + H2O + 2 Acceptor <=> Heme A + 2 Reduced acceptor (R07412, EC 1.17.99.9). Catalysed by heme a synthase: 110750316, 110758315.
Heme <=> Biliverdin. Heme + 6 Reduced ferredoxin + 3 Oxygen + 6 H+ <=> Biliverdin + Fe2+ + CO + 6 Oxidized ferredoxin + 3 H2O (R11579, EC 1.14.15.20). Catalysed by heme oxygenase (biliverdin-producing, ferredoxin): TED4 (110759943).
L-Proline <=> 1-Pyrroline-2-carboxylate. L-Proline + NAD+ <=> 1-Pyrroline-2-carboxylate + NADH + H+ (R01246, EC 1.5.1.1). Catalysed by 1-piperideine-2-carboxylate/1-pyrroline-2-carboxylate reductase [NAD(P)H]: 110767574.
L-Proline <=> 1-Pyrroline-2-carboxylate. L-Proline + NADP+ <=> 1-Pyrroline-2-carboxylate + NADPH + H+ (R01249, EC 1.5.1.1). Catalysed by 1-piperideine-2-carboxylate/1-pyrroline-2-carboxylate reductase [NAD(P)H]: 110767574.
L-Proline <=> Hydroxyproline. L-Proline + 2-Oxoglutarate + Oxygen <=> Hydroxyproline + Succinate + CO2 (R01252, EC 1.14.11.2). Catalysed by prolyl 4-hydroxylase: 110745060, 110752453, 110753045, 110760489, 110761375, 110767632, 110767944, 110768179.
Hydroxyproline <=> L-1-Pyrroline-3-hydroxy-5-carboxylate. Hydroxyproline + NAD+ <=> L-1-Pyrroline-3-hydroxy-5-carboxylate + NADH + H+ (R03291, EC 1.5.1.2). Catalysed by pyrroline-5-carboxylate reductase: 110745518, 110745690, 110747037.
Hydroxyproline <=> L-1-Pyrroline-3-hydroxy-5-carboxylate. Hydroxyproline + NADP+ <=> L-1-Pyrroline-3-hydroxy-5-carboxylate + NADPH + H+ (R03293, EC 1.5.1.2). Catalysed by pyrroline-5-carboxylate reductase: 110745518, 110745690, 110747037.
alpha-D-Ribose 1-phosphate <=> D-Ribose 5-phosphate (R01057, EC 5.4.2.2). Catalysed by phosphoglucomutase: 110762801, PGM.
UMP <=> UTP. UTP + H2O <=> UMP + Diphosphate (R00662, EC 3.6.1.9). Catalysed by ectonucleotide pyrophosphatase/phosphodiesterase family member 1/3: 110751007.
UMP <=> Uridine. UMP + H2O <=> Uridine + Orthophosphate (R00963, EC 3.1.3.5). Catalysed by 5'-nucleotidase: 110752025; 5'/3'-nucleotidase: 110749113, 110755042, 110759487.
UMP <=> Uracil. UMP + Diphosphate <=> Uracil + 5-Phospho-alpha-D-ribose 1-diphosphate (R00966, EC 2.4.2.9). Catalysed by uracil phosphoribosyltransferase: UPP (110769858).
UMP <=> Uridine. UTP + Uridine <=> UDP + UMP (R00967). Catalysed by uridine kinase: 110753391, 110756399, 110757775, UKL4, UKL2.
UMP <=> Uridine. GTP + Uridine <=> GDP + UMP (R00968, EC 2.7.1.48). Catalysed by uridine kinase: 110753391, 110756399, 110757775, UKL4, UKL2.
UMP <=> Uridine. ITP + Uridine <=> IDP + UMP (R00970). Catalysed by uridine kinase: 110753391, 110756399, 110757775, UKL4, UKL2.
UMP <=> Uridine. dGTP + Uridine <=> dGDP + UMP (R01880). Catalysed by uridine kinase: 110753391, 110756399, 110757775, UKL4, UKL2.
UMP <=> Uridine. dTTP + Uridine <=> dTDP + UMP (R02097). Catalysed by uridine kinase: 110753391, 110756399, 110757775, UKL4, UKL2.
UMP <=> Uridine. dCTP + Uridine <=> dCDP + UMP (R02327). Catalysed by uridine kinase: 110753391, 110756399, 110757775, UKL4, UKL2.
UMP <=> Uridine. dUTP + Uridine <=> dUDP + UMP (R02332). Catalysed by uridine kinase: 110753391, 110756399, 110757775, UKL4, UKL2.
Riboflavin <=> FMN. FMN + H2O <=> Riboflavin + Orthophosphate (R00548, EC 3.1.3.102, 3.1.3.2). Catalysed by tartrate-resistant acid phosphatase type 5: 110745721, 110747406, 110762746, 110762747, 110762783; FMN hydrolase / 5-amino-6-(5-phospho-D-ribitylamino)uracil phosphatase: FHY1; riboflavin kinase / FMN hydrolase: 110752236, 110766972, 110771841.
FAD <=> FMN. FAD + H2O <=> AMP + FMN (R00160, EC 3.6.1.18, 3.6.1.9). Catalysed by ectonucleotide pyrophosphatase/phosphodiesterase family member 1/3: 110751007; ADP-ribose/FAD diphosphatase: NUDX23 (110770737).
Thiamin diphosphate <=> Thiamin monophosphate. Thiamin diphosphate + H2O <=> Thiamin monophosphate + Orthophosphate (R00615, EC 3.6.1.15, 3.6.1.-). Catalysed by nucleoside-triphosphatase: 110748910; ribosome biogenesis GTPase / thiamine phosphate phosphatase: EMB1688.
Thiamin diphosphate <=> Thiamin triphosphate. Thiamin diphosphate + ADP <=> Thiamin triphosphate + AMP (R11319, EC 2.7.4.3). Catalysed by adenylate kinase: 110748204, 110752618, 110761077, 110761088, ADK1, AMK2, 110767232.
1-Phosphatidyl-D-myo-inositol <=> Inositol 1-phosphate. 1-Phosphatidyl-D-myo-inositol + H2O <=> Inositol 1-phosphate + 1,2-Diacyl-sn-glycerol (R03332, EC 3.1.4.3). Catalysed by phospholipase C: 110752694, 110752696, 110752699, 110756311, NPC1 (110758687), NPC6 (110760353).
Inositol 1-phosphate <=> myo-Inositol. Inositol 1-phosphate + H2O <=> myo-Inositol + Orthophosphate (R01185, EC 3.1.3.25). Catalysed by myo-inositol-1(or 4)-monophosphatase: IMPL1; inositol-phosphate phosphatase / L-galactose 1-phosphate phosphatase: VTC4; inositol-phosphate phosphatase / L-galactose 1-phosphate phosphatase / histidinol-phosphatase: IMPL2.
myo-Inositol + CDP-diacylglycerol <=> 1-Phosphatidyl-D-myo-inositol. CDP-diacylglycerol + myo-Inositol <=> CMP + 1-Phosphatidyl-D-myo-inositol (R01802, EC 2.7.8.11). Catalysed by CDP-diacylglycerol--inositol 3-phosphatidyltransferase: 110756833.
1-Phosphatidyl-D-myo-inositol <=> 1-Phosphatidyl-1D-myo-inositol 3-phosphate. ATP + 1-Phosphatidyl-D-myo-inositol <=> ADP + 1-Phosphatidyl-1D-myo-inositol 3-phosphate (R03362, EC 2.7.1.137). Catalysed by phosphatidylinositol 3-kinase: VPS34 (110753252).
1-Phosphatidyl-D-myo-inositol <=> 1-Phosphatidyl-1D-myo-inositol 3-phosphate. 1-Phosphatidyl-1D-myo-inositol 3-phosphate + H2O <=> 1-Phosphatidyl-D-myo-inositol + Orthophosphate (R03363, EC 3.1.3.67). Catalysed by phosphatidylinositol-3,4,5-trisphosphate 3-phosphatase and dual-specificity protein phosphatase PTEN: PEN2 (110749516), PTEN1 (110749967), 110750623.
1-Phosphatidyl-D-myo-inositol <=> 1-Phosphatidyl-1D-myo-inositol 4-phosphate. 1-Phosphatidyl-1D-myo-inositol 4-phosphate + H2O <=> 1-Phosphatidyl-D-myo-inositol + Orthophosphate (R11680, EC 3.1.3.-). Catalysed by phosphatidylinositol 4-phosphatase: 110754736, 110768042, SAC8 (110770501).
(GlcN)1 (Ino(acyl)-P)1 (Man)4 (EtN)1 (P)1 <=> (GlcN)1 (Ino(acyl)-P)1 (Man)4 (EtN)2 (P)2. Phosphatidylethanolamine + G00140 <=> 1,2-Diacyl-sn-glycerol + G00141 (R05923, EC 2.7.-.-). Catalysed by GPI ethanolamine phosphate transferase 2/3 subunit F: 110747226, 110770290; GPI ethanolamine phosphate transferase 3 subunit O: 110755377.
(GlcN)1 (Ino(acyl)-P)1 (Man)4 (EtN)2 (P)2 <=> (GlcN)1 (Ino(acyl)-P)1 (Man)4 (EtN)3 (P)3. Phosphatidylethanolamine + G00141 <=> 1,2-Diacyl-sn-glycerol + G00151 (R05924, EC 2.7.-.-). Catalysed by GPI ethanolamine phosphate transferase 2/3 subunit F: 110747226, 110770290; ethanolamine phosphate transferase 2 subunit G: 110770038.
Menaquinone <=> Menaquinol. Menaquinone + H+ + NADH <=> Menaquinol + NAD+ (R02964, EC 1.6.5.2). Catalysed by NAD(P)H dehydrogenase (quinone): 110748409, FQR1 (110752205), 110752896, 110753033, 110758702, 110769289.
2-Polyprenyl-6-methoxyphenol <=> 2-Polyprenyl-6-methoxy-1,4-benzoquinone. 2-Polyprenyl-6-methoxyphenol + Oxygen <=> 2-Polyprenyl-6-methoxy-1,4-benzoquinone + H2O (R08773, EC 1.14.13.-). Catalysed by 4-hydroxy-3-polyprenylbenzoate 5-hydroxylase / 2-methoxy-6-polyprenylphenol 4-hydroxylase: 110762208.
2-Polyprenyl-6-methoxy-1,4-benzoquinone <=> 2-Polyprenyl-3-methyl-6-methoxy-1,4-benzoquinone. 2-Polyprenyl-6-methoxy-1,4-benzoquinone + S-Adenosyl-L-methionine <=> 2-Polyprenyl-3-methyl-6-methoxy-1,4-benzoquinone + S-Adenosyl-L-homocysteine (R08774). Catalysed by 2-methoxy-6-polyprenyl-1,4-benzoquinol methylase: 110758319.
L-Homocysteine <=> L-Methionine. S-Methyl-L-methionine + L-Homocysteine <=> 2 L-Methionine (R11063, EC 2.1.1.10). Catalysed by homocysteine S-methyltransferase: HMT2 (110763468), HMT-1 (110764110), HMT3 (110768664).
UDP-N-acetylmuramoyl-L-alanyl-D-glutamyl-6-carboxy-L-lysyl-D-alanyl-D-alanine <=> Undecaprenyl-diphospho-N-acetylmuramoyl-L-alanyl-D-glutamyl-meso-2,6-diaminopimeloyl-D-alanyl-D-alanine. UDP-N-acetylmuramoyl-L-alanyl-D-glutamyl-6-carboxy-L-lysyl-D-alanyl-D-alanine + di-trans,poly-cis-Undecaprenyl phosphate <=> UMP + Undecaprenyl-diphospho-N-acetylmuramoyl-L-alanyl-D-glutamyl-meso-2,6-diaminopimeloyl-D-alanyl-D-alanine (R05630, EC 2.7.8.13). Catalysed by phospho-N-acetylmuramoyl-pentapeptide-transferase: TRANS11 (110774082).
Undecaprenyl-diphospho-N-acetylmuramoyl-L-alanyl-D-glutamyl-meso-2,6-diaminopimeloyl-D-alanyl-D-alanine <=> Undecaprenyl-diphospho-N-acetylmuramoyl-(N-acetylglucosamine)-L-alanyl-D-glutamyl-meso-2,6-diaminopimeloyl-D-alanyl-D-alanine. Undecaprenyl-diphospho-N-acetylmuramoyl-L-alanyl-D-glutamyl-meso-2,6-diaminopimeloyl-D-alanyl-D-alanine + UDP-N-acetyl-alpha-D-glucosamine <=> Undecaprenyl-diphospho-N-acetylmuramoyl-(N-acetylglucosamine)-L-alanyl-D-glutamyl-meso-2,6-diaminopimeloyl-D-alanyl-D-alanine + UDP (R05032, EC 2.4.1.227). Catalysed by UDP-N-acetylglucosamine--N-acetylmuramyl-(pentapeptide) pyrophosphoryl-undecaprenol N-acetylglucosamine transferase: 110754107.
UDP-glucose <=> D-Glucose 1-phosphate. UDP-glucose + H2O <=> UMP + D-Glucose 1-phosphate (R00287, EC 3.6.1.9). Catalysed by ectonucleotide pyrophosphatase/phosphodiesterase family member 1/3: 110751007.
Sucrose <=> D-Glucose + D-Fructose. Sucrose + H2O <=> D-Fructose + D-Glucose (R00801, EC 3.2.1.20, 3.2.1.26). Catalysed by alpha-glucosidase: 110764925, 110764926; beta-fructofuranosidase: 110753678, 110755718, 110759431, 110761051, 110761068, 110761484, 110764756; beta-fructofuranosidase: 110746150, A/N-INVC (110752196), 110757667, 110764985, 110766058.
alpha,alpha-Trehalose <=> D-Glucose. alpha,alpha-Trehalose + H2O <=> 2 D-Glucose (R00010, EC 3.2.1.28). Catalysed by alpha,alpha-trehalase: TRE1 (110758880).
UDP-glucose <=> Sucrose. UDP-glucose + D-Fructose <=> UDP + Sucrose (R00806, EC 2.4.1.13). Catalysed by sucrose synthase: 110745885, 110748673, 110749140, SUS3 (110749336), 110750201, 110750203, 110765091.
UDP-glucose <=> alpha,alpha'-Trehalose 6-phosphate. UDP-glucose + alpha-D-Glucose 6-phosphate <=> UDP + alpha,alpha'-Trehalose 6-phosphate (R02737, EC 2.4.1.15). Catalysed by trehalose 6-phosphate synthase/phosphatase: 110744250, TPS5 (110748319), 110753151, 110753166, 110753200, 110756083, ATTPS6 (110762698), 110766383, 110766572, 110766882.
alpha,alpha'-Trehalose 6-phosphate <=> alpha,alpha-Trehalose. alpha,alpha'-Trehalose 6-phosphate + H2O <=> alpha,alpha-Trehalose + Orthophosphate (R02778, EC 3.1.3.12). Catalysed by trehalose 6-phosphate phosphatase: TPPJ (110747468), TPPG (110753640); trehalose 6-phosphate synthase/phosphatase: 110744250, TPS5, 110753151, 110753166, 110753200, 110756083, ATTPS6, 110766383, 110766572, 110766882.
Cellobiose <=> D-Glucose. Cellobiose + H2O <=> 2 D-Glucose (R00306, EC 3.2.1.21). Catalysed by beta-glucosidase: 110745097, 110751254, 110753734, 110755862, 110755897, 110760036, 110764041, 110764044, 110765657, BGLU42, BGLU41; beta-glucosidase: 110754417, 110757292, 110762623, 110766232, 110766234; beta-glucosidase: 110746917, 110752746, 110752767, 110763062, 110763105.
Cellulose <=> Cellodextrin. Cellulose + H2O <=> Cellulose + Cellodextrin (R11307, EC 3.2.1.4). Catalysed by endoglucanase: 110745703, GH9B13 (110749338), 110749375, 110749377, GH9A4 (110749433), 110750334, 110754058, GH9C1 (110754581), 110757359, 110757372, 110758750, GH9C2 (110760608), 110762824, 110764689, 110764746, GH9A1 (110765622).
Cellodextrin <=> Cellobiose. Cellodextrin + (n-2) H2O <=> (n-2) D-Glucose + Cellobiose (R02887, EC 3.2.1.21). Catalysed by beta-glucosidase: 110745097, 110751254, 110753734, 110755862, 110755897, 110760036, 110764041, 110764044, 110765657, BGLU42, BGLU41; beta-glucosidase: 110754417, 110757292, 110762623, 110766232, 110766234; beta-glucosidase: 110746917, 110752746, 110752767, 110763062, 110763105.
Cellodextrin <=> Cellobiose (R11308, EC 3.2.1.4). Catalysed by endoglucanase: 110745703, GH9B13, 110749375, 110749377, GH9A4, 110750334, 110754058, GH9C1, 110757359, 110757372, 110758750, GH9C2, 110762824, 110764689, 110764746, GH9A1.
1,3-beta-D-Glucan <=> D-Glucose. 1,3-beta-D-Glucan + H2O <=> D-Glucose + 1,3-beta-D-Glucan (R00308, EC 3.2.1.39). Catalysed by glucan endo-1,3-beta-glucosidase 1/2/3: 110752343, 110762714, 110763085, 110765071; glucan endo-1,3-beta-glucosidase 4: 110744575; glucan endo-1,3-beta-glucosidase 5/6: 110756504, 110766292.
beta-D-Glucoside <=> D-Glucose. beta-D-Glucoside + H2O <=> D-Glucose + ROH (R03527, EC 3.2.1.21). Catalysed by beta-glucosidase: 110745097, 110751254, 110753734, 110755862, 110755897, 110760036, 110764041, 110764044, 110765657, BGLU42, BGLU41; beta-glucosidase: 110754417, 110757292, 110762623, 110766232, 110766234; beta-glucosidase: 110746917, 110752746, 110752767, 110763062, 110763105.
UDP-glucuronate <=> UDP-apiose. UDP-glucuronate <=> UDP-apiose + CO2 (R01386). Catalysed by UDP-apiose/xylose synthase: 110755263.
D-Glucuronolactone <=> D-Glucarate. D-Glucuronolactone + NAD+ + 2 H2O <=> D-Glucarate + NADH + H+ (R02957, EC 1.2.1.3). Catalysed by aldehyde dehydrogenase (NAD+): 110750545, 110753220, ALDH3F1, ALDH2B4, ALDH3I1, ALDH22A1; aldehyde dehydrogenase family 7 member A1: ALDH7B4.
(GlcNAc)3 (LFuc)1 (Man)3 (Asn)1 <=> (GlcNAc)3 (LFuc)2 (Man)3. GDP-L-fucose + G10770 <=> GDP + G05477 (R11318, EC 2.4.1.214). Catalysed by glycoprotein 3-alpha-L-fucosyltransferase: 110771695.
(GlcNAc)4 (Man)3 (Asn)1 <=> (GlcNAc)4 (Man)3 (Xyl)1 (Asn)1. UDP-D-xylose + G00015 <=> UDP + G00179 (R06016, EC 2.4.2.38). Catalysed by glycoprotein 2-beta-D-xylosyltransferase: XYLT (110758283).
(GlcNAc)4 (Man)3 (Xyl)1 (Asn)1 <=> (GlcNAc)4 (LFuc)1 (Man)3 (Xyl)1 (Asn)1. GDP-L-fucose + G00179 <=> GDP + G13056 (R09318, EC 2.4.1.214). Catalysed by glycoprotein 3-alpha-L-fucosyltransferase: 110771695.
Indole-3-acetaldehyde <=> Indole-3-acetate. Indole-3-acetaldehyde + NAD+ + H2O <=> Indole-3-acetate + NADH + H+ (R02678, EC 1.2.1.3). Catalysed by aldehyde dehydrogenase (NAD+): 110750545, 110753220, ALDH3F1, ALDH2B4, ALDH3I1, ALDH22A1; aldehyde dehydrogenase family 7 member A1: ALDH7B4.
Indolepyruvate <=> Indole-3-acetate. Indolepyruvate + NADPH + H+ + Oxygen <=> Indole-3-acetate + NADP+ + H2O + CO2 (R10181, EC 1.14.13.168). Catalysed by indole-3-pyruvate monooxygenase: 110747985, YUC8 (110750109), 110750859, 110754045, YUC6 (110761280), 110761818, 110764108, 110766265, YUC2 (110768306).
(Indol-3-yl)acetamide <=> Indole-3-acetate. (Indol-3-yl)acetamide + H2O <=> Indole-3-acetate + Ammonia (R03096, EC 3.5.1.4). Catalysed by amidase: 110753743, 110753744, 110753745, 110753786, AMI1.
Indolylmethylthiohydroximate <=> Indolylmethyl-desulfoglucosinolate. Indolylmethylthiohydroximate + UDP-glucose <=> Indolylmethyl-desulfoglucosinolate + UDP (R08164, EC 2.4.1.195). Catalysed by N-hydroxythioamide S-beta-glucosyltransferase: 110766852, UGT74B1 (110770088).
L-Tryptophan <=> Indolepyruvate. L-Tryptophan + Pyruvate <=> Indolepyruvate + L-Alanine (R10180, EC 2.6.1.99). Catalysed by L-tryptophan---pyruvate aminotransferase: TAR2 (110745862), 110773598.
3,4-Dihydroxy-L-phenylalanine <=> L-Tyrosine. Oxygen + 2 L-Tyrosine <=> 2 3,4-Dihydroxy-L-phenylalanine (R00031, EC 1.10.3.1). Catalysed by polyphenol oxidase: 110770865, 110770866, 110770878, 110770879, 110770886, 110770889, 110774247.
3,4-Dihydroxy-L-phenylalanine <=> Dopaquinone. Oxygen + 2 3,4-Dihydroxy-L-phenylalanine <=> 2 Dopaquinone + 2 H2O (R00045, EC 1.10.3.1). Catalysed by polyphenol oxidase: 110770865, 110770866, 110770878, 110770879, 110770886, 110770889, 110774247.
3-Hydroxyanthranilate <=> Cinnavalininate. 2 3-Hydroxyanthranilate + 4 Oxygen <=> Cinnavalininate + 2 Superoxide + 2 Hydrogen peroxide + 2 H+ (R02670, EC 1.11.1.6). Catalysed by catalase: 110768173, 110768174.
Nicotinate D-ribonucleotide <=> Nicotinate. Nicotinate D-ribonucleotide + Diphosphate + ADP + Orthophosphate <=> Nicotinate + 5-Phospho-alpha-D-ribose 1-diphosphate + ATP + H2O + H+ (R01724, EC 6.3.4.21). Catalysed by nicotinate phosphoribosyltransferase: 110766013.
Nicotinate <=> Nicotinamide. Nicotinamide + H2O <=> Nicotinate + Ammonia (R01268, EC 3.5.1.19). Catalysed by nicotinamidase: 110748322, NIC1 (110766007); nicotinamidase: 110754621.
Nicotinate D-ribonucleotide <=> Deamino-NAD+. Deamino-NAD+ + H2O <=> AMP + Nicotinate D-ribonucleotide (R03004, EC 3.6.1.22, 3.6.1.9). Catalysed by ectonucleotide pyrophosphatase/phosphodiesterase family member 1/3: 110751007; NAD+ diphosphatase: NUDX19 (110759916).
Nicotinate D-ribonucleotide <=> Nicotinate D-ribonucleoside. Nicotinate D-ribonucleotide + H2O <=> Nicotinate D-ribonucleoside + Orthophosphate (R03346, EC 3.1.3.5, 3.1.3.-). Catalysed by 5'-nucleotidase: 110752025; 5'/3'-nucleotidase: 110749113, 110755042, 110759487; pyrimidine and pyridine-specific 5'-nucleotidase: 110755755.
Nicotinate D-ribonucleoside <=> Nicotinate. Nicotinate D-ribonucleoside + H2O <=> Nicotinate + D-Ribose (R10046, EC 3.2.2.3). Catalysed by uridine nucleosidase: URH1, URH2.
NAD+ <=> NADP+. ATP + NAD+ <=> ADP + NADP+ (R00104, EC 2.7.1.23). Catalysed by NAD+ kinase: NADK2 (110750564), NADK3 (110753146), 110753150, NADK1 (110753927).
NAD+ <=> Nicotinamide. NAD+ + Histone N6-acetyl-L-lysine + H2O <=> Nicotinamide + Histone-L-lysine + O-Acetyl-ADP-ribose + H+ (R10633, EC 2.3.1.286). Catalysed by NAD-dependent protein deacetylase/lipoamidase sirtuin 4: SRT2 (110745786); NAD-dependent protein deacetylase sirtuin 6: SRT1 (110760652).
NAD+ <=> Nicotinamide. NAD+ + Protein N6-acetyl-L-lysine + H2O <=> Nicotinamide + Protein lysine + O-Acetyl-ADP-ribose + H+ (R10634, EC 2.3.1.286). Catalysed by NAD-dependent protein deacetylase/lipoamidase sirtuin 4: SRT2; NAD-dependent protein deacetylase sirtuin 6: SRT1.
dGDP <=> dGTP. dGTP + Pyruvate <=> dGDP + Phosphoenolpyruvate (R01858, EC 2.7.1.40). Catalysed by pyruvate kinase: PKP3, 110754218, 110759031, 110759245, 110760817, PKP-ALPHA, 110764600, 110767395, PKP-BETA1.
dGDP <=> dGMP. ATP + dGMP <=> ADP + dGDP (R02090, EC 2.7.4.8). Catalysed by guanylate kinase: 110750479, 110771485.
dCDP <=> dCMP. ATP + dCMP <=> ADP + dCDP (R01665, EC 2.7.4.14). Catalysed by UMP-CMP kinase: 110750669, 110771797.
dCDP <=> dCMP. dCDP + H2O <=> dCMP + Orthophosphate (R01667, EC 3.6.1.12). Catalysed by dCTP diphosphatase: 110748989, 110757036, 110762368.
Links Enzyme N6-(lipoyl)lysine + 4-Methyl-2-oxopentanoate and [Dihydrolipoyllysine-residue (2-methylpropanoyl)transferase] S-(3-methylbutanoyl)dihydrolipoyllysine. 4-Methyl-2-oxopentanoate + Enzyme N6-(lipoyl)lysine <=> [Dihydrolipoyllysine-residue (2-methylpropanoyl)transferase] S-(3-methylbutanoyl)dihydrolipoyllysine + CO2 (R01702, EC 1.2.4.4). Catalysed by 2-oxoisovalerate dehydrogenase E1 component subunit alpha: 110751189; 2-oxoisovalerate dehydrogenase E1 component subunit beta: 110759005.
(22S)-22-Hydroxycampest-4-en-3-one <=> Campest-4-en-3-one. Campest-4-en-3-one + Oxygen + [Reduced NADPH---hemoprotein reductase] <=> (22S)-22-Hydroxycampest-4-en-3-one + [Oxidized NADPH---hemoprotein reductase] + H2O (R07452, EC 1.14.14.178). Catalysed by steroid 22S-hydroxylase: DWF4; steroid 22S-hydroxylase: 110755657, 110756001.
22alpha-Hydroxy-5alpha-campestan-3-one <=> 5alpha-Campestan-3-one. 5alpha-Campestan-3-one + Oxygen + [Reduced NADPH---hemoprotein reductase] <=> 22alpha-Hydroxy-5alpha-campestan-3-one + [Oxidized NADPH---hemoprotein reductase] + H2O (R07453, EC 1.14.14.178). Catalysed by steroid 22S-hydroxylase: DWF4; steroid 22S-hydroxylase: 110755657, 110756001.
5alpha-Campestan-3-one <=> Campest-4-en-3-one. Campest-4-en-3-one + NADPH + H+ <=> 5alpha-Campestan-3-one + NADP+ (R07429, EC 1.3.1.22). Catalysed by steroid 5-alpha-reductase: DET2.
6-Deoxoteasterone <=> 6-Deoxocathasterone. 6-Deoxocathasterone + Oxygen <=> 6-Deoxoteasterone + H2O (R07448, EC 1.14.-.-). Catalysed by 3-epi-6-deoxocathasterone 23-monooxygenase: ROT3; 3-epi-6-deoxocathasterone 23-monooxygenase: CYP90D1.
3-Dehydro-6-deoxoteasterone <=> 6-Deoxoteasterone. 6-Deoxoteasterone + [Reduced NADPH---hemoprotein reductase] + Oxygen <=> 3-Dehydro-6-deoxoteasterone + [Oxidized NADPH---hemoprotein reductase] + 2 H2O (R12965, EC 1.14.19.79). Catalysed by 3beta,22alpha-dihydroxysteroid 3-dehydrogenase: CPD.
1,4-beta-D-Mannan <=> D-Mannose. 1,4-beta-D-Mannan + (n-1) H2O <=> n D-Mannose (R01332, EC 3.2.1.78). Catalysed by mannan endo-1,4-beta-mannosidase: 110761662, 110766997, 110771555, MAN6 (110771963), MAN7 (110773977).
GDP-mannose <=> GDP-L-gulose (R07672, EC 5.1.3.18). Catalysed by GDP-D-mannose 3', 5'-epimerase: GME, 110760949.
GDP-L-gulose <=> GDP-L-galactose (R07673, EC 5.1.3.-). Catalysed by GDP-D-mannose 3', 5'-epimerase: GME, 110760949.
Ascorbate <=> Dehydroascorbate. Oxygen + 2 Ascorbate <=> 2 Dehydroascorbate + 2 H2O (R00068, EC 1.10.3.3). Catalysed by L-ascorbate oxidase: 110746201, 110758991, 110758992.
Ascorbate <=> Monodehydroascorbate. NAD+ + 2 Ascorbate <=> NADH + 2 Monodehydroascorbate + H+ (R00095, EC 1.6.5.4). Catalysed by monodehydroascorbate reductase (NADH): MDAR1 (110753567), MDAR6 (110762513), MDAR4 (110763722), 110772950.
Ascorbate <=> Dehydroascorbate. Ascorbate + Hydrogen peroxide <=> Dehydroascorbate + 2 H2O (R00644, EC 1.11.1.11). Catalysed by L-ascorbate peroxidase: APX2 (110744516), TAPX (110750580), 110752748, 110753793, 110758673, 110758720, APX6 (110763755).
Ascorbate <=> Dehydroascorbate. Dehydroascorbate + 2 Glutathione <=> Glutathione disulfide + Ascorbate (R01108, EC 1.8.5.1). Catalysed by glutathione dehydrogenase/transferase: DHAR3 (110755157), 110756668.
Ascorbate <=> Monodehydroascorbate. 2 Ascorbate + Hydrogen peroxide <=> 2 Monodehydroascorbate + 2 H2O (R09540, EC 1.11.1.11). Catalysed by L-ascorbate peroxidase: APX2, TAPX, 110752748, 110753793, 110758673, 110758720, APX6.
Formate <=> CO2. Formate + NAD+ <=> H+ + CO2 + NADH (R00519, EC 1.17.1.9). Catalysed by formate dehydrogenase: FDH (110759019).
Oxalate <=> Oxalyl-CoA. ATP + Oxalate + CoA <=> AMP + Diphosphate + Oxalyl-CoA (R01558, EC 6.2.1.8). Catalysed by oxalate---CoA ligase: AAE3 (110758010).
4-Guanidinobutanamide <=> 4-Guanidinobutanoate. 4-Guanidinobutanamide + H2O <=> 4-Guanidinobutanoate + Ammonia (R03180, EC 3.5.1.4). Catalysed by amidase: 110753743, 110753744, 110753745, 110753786, AMI1.
Indole <=> L-Tryptophan. L-Serine + Indole <=> L-Tryptophan + H2O (R00674, EC 4.2.1.20). Catalysed by tryptophan synthase alpha chain: 110745637, TSA1; tryptophan synthase beta chain: 110769205; tryptophan synthase beta chain: TSBTYPE2, 110760072.
Pyridoxal phosphate <=> Pyridoxamine phosphate. Pyridoxamine phosphate + H2O + Oxygen <=> Pyridoxal phosphate + Ammonia + Hydrogen peroxide (R00277, EC 1.4.3.5). Catalysed by pyridoxamine 5'-phosphate oxidase: 110757641.
Pyridoxamine phosphate <=> Pyridoxamine. ATP + Pyridoxamine <=> ADP + Pyridoxamine phosphate (R02493, EC 2.7.1.35). Catalysed by pyridoxine kinase: SOS4.
Pyridoxamine phosphate <=> Pyridoxamine. Pyridoxamine + Orthophosphate <=> Pyridoxamine phosphate + H2O (R02494, EC 3.1.3.74). Catalysed by pyridoxal phosphate phosphatase PHOSPHO2: 110744806, 110748872, 110751000, 110769866, 110769868.
D-Gluconic acid <=> 6-Phospho-D-gluconate. ATP + D-Gluconic acid <=> ADP + 6-Phospho-D-gluconate (R01737, EC 2.7.1.12). Catalysed by gluconokinase: 110749615.
